Geobacter_mE_1_0.07 (diana-sz/community_ecms): genome-scale metabolic model of an organism or community that the file does not name
File Geobacter_mE_1_0.07.xml in the GitHub repository diana-sz/community_ecms.

The model has 565 reactions, 543 metabolites and 0 genes. Metabolites by compartment: cytosol 502, extracellular space 41.

Subsystems (reactions, genes):
- [array([], dtype='<U1')]: 563, 0
- Reactions with no subsystem: 1, 0
- Exchange and demand reactions: 1, 0